Streptococcus_pneumoniae_TIGR4_SEED_model (yw595/SEED): Threonine and Homoserine Biosynthesis
Organism: Streptococcus pneumoniae TIGR4
4 reactions and 4 genes.

reaction | equation | compartment | EC | gene rule | PMID
ATP:L-aspartate 4-phosphotransferase | ATP + L-Aspartate + H+ <-> ADP + 4-Phospho-L-aspartate | cytosol | 2.7.2.4 | peg.383 | -
L-Aspartate-4-semialdehyde:NADP+ oxidoreductase (phosphorylating) | NADPH + 4-Phospho-L-aspartate -> NADP + Phosphate + L-Aspartate4-semialdehyde | cytosol | 1.2.1.11 | peg.936 | -
L-Homoserine:NAD+ oxidoreductase | NAD + L-Homoserine <-> NADH + H+ + L-Aspartate4-semialdehyde | cytosol | 1.1.1.3 | peg.1266 | -
O-Phospho-L-homoserine phospho-lyase (adding water) | H2O + O-Phospho-L-homoserine -> Phosphate + H+ + L-Threonine | cytosol | 4.2.99.2 | peg.1936 | -

Genes: peg.383, peg.936, peg.1266, peg.1936